blankName (saracardoso/Metabolic_Models): Leukotriene metabolism (part 1 of 2)
Organism: Homo sapiens
169 reactions and 205 genes.

1. MAR01084, EC 2.3.2.2
   H+ + leukotriene C4 => 5-L-gamma-glutamyl + LTD4  (extracellular)
   Genes: GGT5 or GGT1 or GGTLC2 or GGT7 or GGT2P or GGTLC1 or GGT6
   Evidence: PMID 6122208 Closed in the default model.

2. MAR01085, EC 3.4.13.19
   H2O + LTD4 => glycine + leukotriene E4  (extracellular)
   Genes: DPEP1 or DPEP3 or DPEP2
   Evidence: PMID 3563417, 6293969 Closed in the default model.

3. MAR01088, EC 2.3.1.-
   CoA + H+ + N-acetyl-LTE4 <=> acetyl-CoA + leukotriene E4  (cytosol)
   Genes: ZDHHC6 or HHAT or LPCAT2 or NAT14 or SH3GLB1 or ZDHHC8 or PNPLA3 or NAA10 or PORCN or ZDHHC15 or PLA2G15 or ZDHHC2 or YKT6 or NAT9 or NAA40 or LPCAT3 or NAA50 or NAA60 or LPGAT1 or MBOAT7 or PLAAT2 or NAT10 or ZDHHC4 or ESCO1 or MBOAT2 or NAT8 or LIPT1 or LPCAT1 or ZDHHC7 or ZDHHC5 or ZDHHC1 or ZDHHC12 or ZDHHC3 or ZDHHC19 or NAT16 or ZDHHC16 or ESCO2 or MBOAT1 or LCLAT1 or NAA20 or ZDHHC24 or ZDHHC14 or ZDHHC21 or LPCAT4 or ZDHHC13 or ZDHHC22 or MBOAT4 or ZDHHC20 or DGAT2L6 or ZDHHC23 or SATL1 or ZDHHC17 or ZDHHC9 or ZDHHC11 or GLYATL3 or ZDHHC18 or ZDHHC11B or NAA80
   Evidence: PMID 9870464, 9755286, 10833489, 9526099

4. MAR01087
   H+ + leukotriene E4 => 11-trans-LTE4  (cytosol)

5. MAR01091, EC 2.3.1.-
   CoA + H+ + N-acetyl-LTE4 <=> acetyl-CoA + leukotriene E4  (nucleus)
   Genes: ZDHHC6 or HHAT or LPCAT2 or NAT14 or SH3GLB1 or ZDHHC8 or PNPLA3 or NAA10 or PORCN or ZDHHC15 or PLA2G15 or ZDHHC2 or YKT6 or NAT9 or NAA40 or LPCAT3 or NAA50 or NAA60 or LPGAT1 or MBOAT7 or PLAAT2 or NAT10 or ZDHHC4 or ESCO1 or MBOAT2 or NAT8 or LIPT1 or LPCAT1 or ZDHHC7 or ZDHHC5 or ZDHHC1 or ZDHHC12 or ZDHHC3 or ZDHHC19 or NAT16 or ZDHHC16 or ESCO2 or MBOAT1 or LCLAT1 or NAA20 or ZDHHC24 or ZDHHC14 or ZDHHC21 or LPCAT4 or ZDHHC13 or ZDHHC22 or MBOAT4 or ZDHHC20 or DGAT2L6 or ZDHHC23 or SATL1 or ZDHHC17 or ZDHHC9 or ZDHHC11 or GLYATL3 or ZDHHC18 or ZDHHC11B or NAA80
   Evidence: PMID 9870464, 9755286, 10833489, 9526099

6. MAR01093, EC 1.13.11.31, 1.13.11.34
   5,6-epoxytetraene + H2O + NADP+ <=> H+ + leukotriene A4 + NADPH + O2  (cytosol)
   Genes: ALOX5 or ALOX12
   Evidence: PMID 10224163, 9870464, 11323741

7. MAR01080, EC 3.3.2.6, 3.4.11.6
   H2O + leukotriene A4 => leukotriene B4  (cytosol)
   Genes: LTA4H or RNPEP
   Evidence: PMID 6490615, 2995393

8. MAR01100, EC 1.1.1.184
   leukotriene B4 + NAD+ => 12-keto-LTB4 + H+ + NADH  (cytosol)
   Genes: DHRS4 or CBR1 or CBR3
   Evidence: PMID 9862787, 11368003, 9799565

9. MAR01107, EC 1.14.13.30
   12-keto-LTB4 + H+ + NADPH + O2 => 12-oxo-20-hydroxy-LTB4 + H2O + NADP+  (cytosol)
   Genes: CYP4F11 or CYP4F22 or CYP4F2 or CYP4F8 or CYP4F3
   Evidence: PMID 9799565, 9862787, 11368003

10. MAR01109, EC 1.14.13.30
   12-oxo-20-hydroxy-LTB4 + H+ + NADPH + O2 => 12-oxo-20-dihydroxy-LTB4 + H2O + NADP+  (cytosol)
   Genes: CYP4F11 or CYP4F22 or CYP4F2 or CYP4F8 or CYP4F3
   Evidence: PMID 9799565, 9862787, 11368003

11. MAR01111, EC 1.14.13.30
   12-oxo-20-dihydroxy-LTB4 + H+ + NADPH + O2 => 12-oxo-20-trihydroxy-LTB4 + H2O + NADP+  (cytosol)
   Genes: CYP4F11 or CYP4F22 or CYP4F2 or CYP4F8 or CYP4F3
   Evidence: PMID 9799565, 9862787, 11368003

12. MAR01114
   12-oxo-20-carboxy-LTB4 + H+ + H2O <=> 12-oxo-20-trihydroxy-LTB4  (cytosol)
   Evidence: PMID 9799565, 9862787, 11368003

13. MAR01113
   12,20-dioxo-LTB4 + H2O <=> 12-oxo-20-dihydroxy-LTB4  (cytosol)
   Evidence: PMID 9799565, 9862787, 11368003

14. MAR01119, EC 2.5.1.18
   12-keto-LTB4 + GSH <=> 12-oxo-c-LTB3  (cytosol)
   Genes: MGST1 or GSTO2 or GSTP1 or MGST2 or GSTT2 or GSTZ1 or GSTT2B or GSTM1 or GSTM5 or GSTM3 or MGST3 or PTGES or GSTO1 or HPGDS or GSTM4 or GSTA4 or GSTA3 or GSTA5 or GSTK1 or GSTM2 or GSTA1 or GSTA2
   Evidence: PMID 8244977

15. MAR01123, EC 1.1.1.184
   10,11-dihydro-12R-hydroxy-LTC4 + NADP+ <=> 12-oxo-c-LTB3 + H+ + NADPH  (cytosol)
   Genes: DHRS4 or CBR1 or CBR3
   Evidence: PMID 8244977

16. MAR01228, EC 1.3.1.-
   12-keto-LTB4 + H+ + NADH => 10,11-dihydro-12-oxo-LTB4 + NAD+  (cytosol)
   Genes: PTGR1 or HSD17B12 or TECRL
   Evidence: PMID 9862787, 8244977 Closed in the default model.

17. MAR01231, EC 1.1.1.184
   10,11-dihydro-12-oxo-LTB4 + H+ + NADPH => 10,11-dihydro-LTB4 + NADP+  (cytosol)
   Genes: DHRS4 or CBR1 or CBR3
   Evidence: PMID 9862787, 8244977 Closed in the default model.

18. MAR01234, EC 1.14.13.30
   10,11-dihydro-LTB4 + H+ + NADPH + O2 => 20-OH-10,11-dihydro-LTB4 + H2O + NADP+  (cytosol)
   Genes: CYP4F11 or CYP4F22 or CYP4F2 or CYP4F8 or CYP4F3
   Evidence: PMID 9862787, 8244977 Closed in the default model.

19. MAR01236, EC 1.14.13.30
   20-OH-10,11-dihydro-LTB4 + H+ + NADPH + O2 => 10,11-dihydro-20-dihydroxy-LTB4 + H2O + NADP+  (cytosol)
   Genes: CYP4F11 or CYP4F22 or CYP4F2 or CYP4F8 or CYP4F3
   Evidence: PMID 9862787, 8244977 Closed in the default model.

20. MAR01238, EC 1.14.13.30
   10,11-dihydro-20-dihydroxy-LTB4 + H+ + NADPH + O2 => 10,11-dihydro-20-trihydroxy-LTB4 + H2O + NADP+  (cytosol)
   Genes: CYP4F11 or CYP4F22 or CYP4F2 or CYP4F8 or CYP4F3
   Evidence: PMID 9862787, 8244977 Closed in the default model.

21. MAR01241
   10,11-dihydro-20-trihydroxy-LTB4 <=> 20-COOH-10,11-dihydro-LTB4 + H+ + H2O  (cytosol)

22. MAR01244, EC 1.1.1.184
   20-COOH-10,11-dihydro-LTB4 + NADP+ => 20-COOH-LTB4 + H+ + NADPH  (cytosol)
   Genes: DHRS4 or CBR1 or CBR3
   Evidence: PMID 9862787, 8847485

23. MAR01132, EC 1.2.1.3
   20-COOH-LTB4 + 2 H+ + NADH <=> 20-oxo-LTB4 + H2O + NAD+  (cytosol)
   Genes: ALDH3A2 or ALDH2 or ALDH1B1 or ALDH9A1 or ALDH7A1
   Evidence: PMID 9799565, 9862787, 11368003

24. MAR01129, EC 1.1.1.1
   20-OH-LTB4 + NAD+ <=> 20-oxo-LTB4 + H+ + NADH  (cytosol)
   Genes: ADHFE1 or ADH6 or ADH1A or ADH7 or ADH1B or ADH5 or ADH4 or ADH1C
   Evidence: PMID 9862787, 11368003, 9799565

25. MAR01248, EC 6.2.1.3
   20-COOH-LTB4 + ATP + CoA => 20-CoA-20-oxo-LTB4 + AMP + PPi  (cytosol)
   Genes: ACSL4 or ACSBG1 or ACSL3 or ACSBG2 or SLC27A2 or ACSL1 or ACSL6 or ACSL5 or MEIKIN
   Evidence: PMID 9784915 Closed in the default model.

26. MAR01263, EC 6.2.1.3
   10,11-dihydro-LTB4-CoA + AMP + PPi <=> 10,11-dihydro-LTB4 + ATP + CoA  (cytosol)
   Genes: ACSL4 or ACSBG1 or ACSL3 or ACSBG2 or SLC27A2 or ACSL1 or ACSL6 or ACSL5 or MEIKIN
   Evidence: PMID 9784915

27. MAR01285
   10,11-dihydro-12-epi-LTB4 <=> 10,11-dihydro-LTB4  (cytosol)
   Evidence: PMID 9862787, 8244977

28. MAR01126, EC 1.14.13.30
   H+ + leukotriene B4 + NADPH + O2 => 20-OH-LTB4 + H2O + NADP+  (cytosol)
   Genes: CYP4F11 or CYP4F22 or CYP4F2 or CYP4F8 or CYP4F3

29. MAR01137, EC 1.14.13.30
   20-OH-LTB4 + H+ + NADPH + O2 => 20-dihydroxy-LTB4 + H2O + NADP+  (cytosol)
   Genes: CYP4F11 or CYP4F22 or CYP4F2 or CYP4F8 or CYP4F3
   Evidence: PMID 9799565, 9862787, 11368003

30. MAR01139, EC 1.14.13.30
   20-dihydroxy-LTB4 + H+ + NADPH + O2 => 20-trihydroxy-LTB4 + H2O + NADP+  (cytosol)
   Genes: CYP4F11 or CYP4F22 or CYP4F2 or CYP4F8 or CYP4F3
   Evidence: PMID 9799565, 9862787, 11368003

31. MAR01081, EC 4.4.1.20
   GSH + leukotriene A4 => leukotriene C4  (cytosol)
   Genes: LTC4S
   Evidence: PMID 8052639, 7937884

32. MAR04796, EC 2.3.2.2
   H2O + leukotriene C4 => glutamate + LTD4  (cytosol)
   Genes: GGT5 or GGT1 or GGTLC2 or GGT7 or GGT2P or GGT6 or GGTLC3
   Evidence: PMID 1968061 Closed in the default model.

33. MAR01092
   H2O + leukotriene A4 => 12-epi-LTB4  (cytosol)

34. MAR01096, EC 1.13.11.31, 1.13.11.34
   H+ + leukotriene A4 + NADPH + O2 => 5,6-epoxytetraene + H2O + NADP+  (nucleus)
   Genes: ALOX5 or ALOX12
   Evidence: PMID 10224163, 9870464, 11323741

35. MAR01098, EC 1.1.1.-
   13,14-dihydro-15-oxo-lipoxin A4 + NADP+ <=> 15-oxo-lipoxin A4 + H+ + NADPH  (cytosol)
   Genes: HSD17B14 or HSD3B7 or DHRS2 or HTATIP2 or RDH10 or MDH1B or RDH12 or CBR4 or CTBP1 or RDH13 or BDH2 or HSD11B1L or SDR9C7 or SDR16C5 or HSD11B2 or SDR42E2 or SDR42E1 or WWOX or AKR1C1 or ADH5 or AKR1B10 or HSD17B11 or AKR1C4 or HSD17B8 or AKR1B15 or RDH14
   Evidence: PMID 10837478

36. MAR01097, EC 1.1.1.141
   15-oxo-lipoxin A4 + H+ + NADH <=> lipoxin A4 + NAD+  (cytosol)
   Genes: HPGD

37. MAR01099, EC 1.1.1.141
   13,14-dihydro-15-oxo-lipoxin A4 + H+ + NADPH <=> 13,14-dihydro-lipoxin A4 + NADP+  (cytosol)
   Genes: HPGD

38. MAR01101, EC 1.1.1.184
   leukotriene B4 + NAD+ => 12-keto-LTB4 + H+ + NADH  (mitochondria)
   Genes: DHRS4 or CBR1 or CBR3
   Evidence: PMID 9862787, 11368003, 9799565 Closed in the default model.

39. MAR01120, EC 2.5.1.18
   12-keto-LTB4 + GSH <=> 12-oxo-c-LTB3  (mitochondria)
   Genes: MGST1 or GSTO2 or GSTP1 or MGST2 or GSTT2 or GSTZ1 or GSTT2B or GSTM1 or GSTM5 or GSTM3 or MGST3 or PTGES or GSTO1 or HPGDS or GSTM4 or GSTA4 or GSTA3 or GSTA5 or GSTK1 or GSTM2 or GSTA1 or GSTA2
   Evidence: PMID 8244977

40. MAR01124, EC 1.1.1.184
   10,11-dihydro-12R-hydroxy-LTC4 + NADP+ <=> 12-oxo-c-LTB3 + H+ + NADPH  (mitochondria)
   Genes: DHRS4 or CBR1 or CBR3
   Evidence: PMID 8244977

41. MAR01229, EC 1.3.1.-
   12-keto-LTB4 + H+ + NADH => 10,11-dihydro-12-oxo-LTB4 + NAD+  (mitochondria)
   Genes: PTGR1 or HSD17B12 or TECRL
   Evidence: PMID 9862787, 8244977 Closed in the default model.

42. MAR01232, EC 1.1.1.184
   10,11-dihydro-12-oxo-LTB4 + H+ + NADPH => 10,11-dihydro-LTB4 + NADP+  (mitochondria)
   Genes: DHRS4 or CBR1 or CBR3
   Evidence: PMID 9862787, 8244977 Closed in the default model.

43. MAR01102, EC 1.1.1.184
   leukotriene B4 + NADP+ => 12-keto-LTB4 + H+ + NADPH  (mitochondria)
   Genes: DHRS4 or CBR1 or CBR3
   Evidence: PMID 7929234, 1326548

44. MAR01103, EC 1.1.1.184
   leukotriene B4 + NAD+ => 12-keto-LTB4 + H+ + NADH  (endoplasmic reticulum)
   Genes: DHRS4 or CBR1 or CBR3
   Evidence: PMID 9862787, 11368003, 9799565

45. MAR01108, EC 1.14.13.30
   12-keto-LTB4 + H+ + NADPH + O2 => 12-oxo-20-hydroxy-LTB4 + H2O + NADP+  (endoplasmic reticulum)
   Genes: CYP4F11 or CYP4F22 or CYP4F2 or CYP4F8 or CYP4F3
   Evidence: PMID 9799565, 9862787, 11368003

46. MAR01110, EC 1.14.13.30
   12-oxo-20-hydroxy-LTB4 + H+ + NADPH + O2 => 12-oxo-20-dihydroxy-LTB4 + H2O + NADP+  (endoplasmic reticulum)
   Genes: CYP4F11 or CYP4F22 or CYP4F2 or CYP4F8 or CYP4F3
   Evidence: PMID 9799565, 9862787, 11368003

47. MAR01112, EC 1.14.13.30
   12-oxo-20-dihydroxy-LTB4 + H+ + NADPH + O2 => 12-oxo-20-trihydroxy-LTB4 + H2O + NADP+  (endoplasmic reticulum)
   Genes: CYP4F11 or CYP4F22 or CYP4F2 or CYP4F8 or CYP4F3
   Evidence: PMID 9799565, 9862787, 11368003

48. MAR01115
   12-oxo-20-carboxy-LTB4 + H+ + H2O <=> 12-oxo-20-trihydroxy-LTB4  (endoplasmic reticulum)
   Evidence: PMID 9799565, 9862787, 11368003

49. MAR01121, EC 2.5.1.18
   12-keto-LTB4 + GSH <=> 12-oxo-c-LTB3  (endoplasmic reticulum)
   Genes: MGST1 or GSTO2 or GSTP1 or MGST2 or GSTT2 or GSTZ1 or GSTT2B or GSTM1 or GSTM5 or GSTM3 or MGST3 or PTGES or GSTO1 or HPGDS or GSTM4 or GSTA4 or GSTA3 or GSTA5 or GSTK1 or GSTM2 or GSTA1 or GSTA2
   Evidence: PMID 8244977

50. MAR01105, EC 1.1.1.184
   leukotriene B4 + NADP+ => 12-keto-LTB4 + H+ + NADPH  (peroxisome)
   Genes: DHRS4 or CBR1 or CBR3
   Evidence: PMID 7929234, 1326548

51. MAR01122, EC 2.5.1.18
   12-keto-LTB4 + GSH <=> 12-oxo-c-LTB3  (peroxisome)
   Genes: MGST1 or GSTO2 or GSTP1 or MGST2 or GSTT2 or GSTZ1 or GSTT2B or GSTM1 or GSTM5 or GSTM3 or MGST3 or PTGES or GSTO1 or HPGDS or GSTM4 or GSTA4 or GSTA3 or GSTA5 or GSTK1 or GSTM2 or GSTA1 or GSTA2
   Evidence: PMID 8244977

52. MAR01125, EC 1.1.1.184
   10,11-dihydro-12R-hydroxy-LTC4 + NADP+ <=> 12-oxo-c-LTB3 + H+ + NADPH  (peroxisome)
   Genes: DHRS4 or CBR1 or CBR3
   Evidence: PMID 8244977

53. MAR01230, EC 1.3.1.-
   12-keto-LTB4 + H+ + NADH => 10,11-dihydro-12-oxo-LTB4 + NAD+  (peroxisome)
   Genes: PTGR1 or HSD17B12 or TECRL
   Evidence: PMID 9862787, 8244977

54. MAR01233, EC 1.1.1.184
   10,11-dihydro-12-oxo-LTB4 + H+ + NADPH => 10,11-dihydro-LTB4 + NADP+  (peroxisome)
   Genes: DHRS4 or CBR1 or CBR3
   Evidence: PMID 9862787, 8244977 Closed in the default model.

55. MAR01282, EC 1.1.1.184
   10,11-dihydro-12-epi-LTB4 + NADP+ <=> 10,11-dihydro-12-oxo-LTB4 + H+ + NADPH  (peroxisome)
   Genes: DHRS4 or CBR1 or CBR3

56. MAR01106, EC 1.1.1.184
   leukotriene B4 + NAD+ => 12-keto-LTB4 + H+ + NADH  (peroxisome)
   Genes: DHRS4 or CBR1 or CBR3
   Evidence: PMID 9862787, 11368003, 9799565 Closed in the default model.

57. MAR01116, EC 1.1.1.184
   12-oxo-10,11-dihydro-20-COOH-LTB4 + NADP+ <=> 12-oxo-20-carboxy-LTB4 + H+ + NADPH  (cytosol)
   Genes: DHRS4 or CBR1 or CBR3
   Evidence: PMID 8244977, 9862787

58. MAR01117, EC 1.1.1.184
   12-oxo-10,11-dihydro-20-COOH-LTB4 + NADP+ <=> 12-oxo-20-carboxy-LTB4 + H+ + NADPH  (endoplasmic reticulum)
   Genes: DHRS4 or CBR1 or CBR3
   Evidence: PMID 8244977, 9862787

59. MAR01127, EC 1.14.13.30
   H+ + leukotriene B4 + NADPH + O2 => 20-OH-LTB4 + H2O + NADP+  (mitochondria)
   Genes: CYP4F11 or CYP4F22 or CYP4F2 or CYP4F8 or CYP4F3

60. MAR01130, EC 1.1.1.1
   20-OH-LTB4 + NAD+ <=> 20-oxo-LTB4 + H+ + NADH  (mitochondria)
   Genes: ADHFE1 or ADH6 or ADH1A or ADH7 or ADH1B or ADH5 or ADH4 or ADH1C
   Evidence: PMID 9862787, 11368003, 9799565

61. MAR01133, EC 1.2.1.3
   20-COOH-LTB4 + 2 H+ + NADH <=> 20-oxo-LTB4 + H2O + NAD+  (mitochondria)
   Genes: ALDH3A2 or ALDH2 or ALDH1B1 or ALDH9A1 or ALDH7A1
   Evidence: PMID 9799565, 9862787, 11368003

62. MAR01128, EC 1.14.13.30
   H+ + leukotriene B4 + NADPH + O2 => 20-OH-LTB4 + H2O + NADP+  (endoplasmic reticulum)
   Genes: CYP4F11 or CYP4F22 or CYP4F2 or CYP4F8 or CYP4F3 Closed in the default model.

63. MAR01131, EC 1.1.1.1
   20-OH-LTB4 + NAD+ <=> 20-oxo-LTB4 + H+ + NADH  (endoplasmic reticulum)
   Genes: ADHFE1 or ADH6 or ADH1A or ADH7 or ADH1B or ADH5 or ADH4 or ADH1C
   Evidence: PMID 9862787, 11368003, 9799565

64. MAR01134, EC 1.2.1.3
   20-COOH-LTB4 + 2 H+ + NADH <=> 20-oxo-LTB4 + H2O + NAD+  (endoplasmic reticulum)
   Genes: ALDH3A2 or ALDH2 or ALDH1B1 or ALDH9A1 or ALDH7A1
   Evidence: PMID 9799565, 9862787, 11368003

65. MAR01138, EC 1.14.13.30
   20-OH-LTB4 + H+ + NADPH + O2 => 20-dihydroxy-LTB4 + H2O + NADP+  (endoplasmic reticulum)
   Genes: CYP4F11 or CYP4F22 or CYP4F2 or CYP4F8 or CYP4F3
   Evidence: PMID 9799565, 9862787, 11368003 Closed in the default model.

66. MAR01136
   20-dihydroxy-LTB4 => 20-oxo-LTB4 + H2O  (endoplasmic reticulum)
   Evidence: PMID 9799565, 9862787, 11368003 Closed in the default model.

67. MAR01140, EC 1.14.13.30
   20-dihydroxy-LTB4 + H+ + NADPH + O2 => 20-trihydroxy-LTB4 + H2O + NADP+  (endoplasmic reticulum)
   Genes: CYP4F11 or CYP4F22 or CYP4F2 or CYP4F8 or CYP4F3
   Evidence: PMID 9799565, 9862787, 11368003 Closed in the default model.

68. MAR01142
   20-COOH-LTB4 + H+ + H2O => 20-trihydroxy-LTB4  (endoplasmic reticulum)
   Evidence: PMID 9799565, 9862787, 11368003 Closed in the default model.

69. MAR01146, EC 1.1.1.184
   5-oxo-6-trans-LTB4 + H+ + NADPH <=> 6-trans-LTB4 + NADP+  (cytosol)
   Genes: DHRS4 or CBR1 or CBR3
   Evidence: PMID 9694844

70. MAR01147, EC 1.1.1.184
   5-oxo-6-trans-LTB4 + H+ + NADPH <=> 6-trans-LTB4 + NADP+  (mitochondria)
   Genes: DHRS4 or CBR1 or CBR3
   Evidence: PMID 9694844

71. MAR01148, EC 1.1.1.184
   5-oxo-6-trans-LTB4 + H+ + NADPH <=> 6-trans-LTB4 + NADP+  (peroxisome)
   Genes: DHRS4 or CBR1 or CBR3
   Evidence: PMID 9694844

72. MAR01149
   5-oxo-6-trans-LTB4 + H+ + NADPH <=> 6,7-dihydro-5-oxo-LTB4 + NADP+  (cytosol)
   Genes: CYP3A43 or CYP2D6 or CYP3A5 or CYP2C18 or CYP2E1 or CYP2J2 or CYP19A1 or CYP1B1 or CYP2C9 or CYP2C8 or CYP1A1 or CYP1A2 or CYP4B1 or CYP2U1 or CYP3A4 or CYP3A7 or CYP2S1 or CYP4F11 or CYP4Z1 or CYP4F12 or CYP4X1 or CYP4F8 or CYP2B6 or CYP2F1 or CYP2A13 or CYP2A7 or CYP2A6 or CYP3A7-CYP3A51P

73. MAR01153, EC 1.14.14.1
   6,7-dihydro-5-oxo-LTB4 + H+ + NADPH <=> 6,7-dihydro-LTB4 + NADP+  (cytosol)
   Genes: CYP3A43 or CYP2D6 or CYP3A5 or CYP2C18 or CYP2E1 or CYP2J2 or CYP19A1 or CYP1B1 or CYP2C9 or CYP2C8 or CYP1A1 or CYP1A2 or CYP4B1 or CYP2U1 or CYP3A4 or CYP3A7 or CYP2C19 or CYP2S1 or CYP4F11 or CYP4Z1 or CYP4F12 or CYP4X1 or CYP4F8 or CYP2B6 or CYP2F1 or CYP2A13 or CYP2A7 or CYP2A6 or CYP3A7-CYP3A51P
   Evidence: PMID 9694844

74. MAR01157, EC 6.2.1.3
   5-oxo-12(R)-hydroxy-eicosa-(8E,10E,14Z)-trienoyl-CoA + AMP + PPi <=> 6,7-dihydro-5-oxo-LTB4 + ATP + CoA  (cytosol)
   Genes: ACSL4 or ACSBG1 or ACSL3 or ACSBG2 or SLC27A2 or ACSL1 or ACSL6 or ACSL5 or MEIKIN
   Evidence: PMID 9784915

75. MAR01150
   5-oxo-6-trans-LTB4 + H+ + NADPH <=> 6,7-dihydro-5-oxo-LTB4 + NADP+  (mitochondria)
   Genes: CYP3A43 or CYP2D6 or CYP3A5 or CYP2C18 or CYP2E1 or CYP2J2 or CYP19A1 or CYP1B1 or CYP2C9 or CYP2C8 or CYP1A1 or CYP1A2 or CYP4B1 or CYP2U1 or CYP3A4 or CYP3A7 or CYP2S1 or CYP4F11 or CYP4Z1 or CYP4F12 or CYP4X1 or CYP4F8 or CYP2B6 or CYP2F1 or CYP2A13 or CYP2A7 or CYP2A6 or CYP3A7-CYP3A51P

76. MAR01154, EC 1.14.14.1
   6,7-dihydro-5-oxo-LTB4 + H+ + NADPH <=> 6,7-dihydro-LTB4 + NADP+  (mitochondria)
   Genes: CYP3A43 or CYP2D6 or CYP3A5 or CYP2C18 or CYP2E1 or CYP2J2 or CYP19A1 or CYP1B1 or CYP2C9 or CYP2C8 or CYP1A1 or CYP1A2 or CYP4B1 or CYP2U1 or CYP3A4 or CYP3A7 or CYP2C19 or CYP2S1 or CYP4F11 or CYP4Z1 or CYP4F12 or CYP4X1 or CYP4F8 or CYP2B6 or CYP2F1 or CYP2A13 or CYP2A7 or CYP2A6 or CYP3A7-CYP3A51P
   Evidence: PMID 9694844

77. MAR01151
   5-oxo-6-trans-LTB4 + H+ + NADPH <=> 6,7-dihydro-5-oxo-LTB4 + NADP+  (endoplasmic reticulum)
   Genes: CYP3A43 or CYP2D6 or CYP3A5 or CYP2C18 or CYP2E1 or CYP2J2 or CYP19A1 or CYP1B1 or CYP2C9 or CYP2C8 or CYP1A1 or CYP1A2 or CYP4B1 or CYP2U1 or CYP3A4 or CYP3A7 or CYP2S1 or CYP4F11 or CYP4Z1 or CYP4F12 or CYP4X1 or CYP4F8 or CYP2B6 or CYP2F1 or CYP2A13 or CYP2A7 or CYP2A6 or CYP3A7-CYP3A51P

78. MAR01155, EC 1.14.14.1
   6,7-dihydro-5-oxo-LTB4 + H+ + NADPH <=> 6,7-dihydro-LTB4 + NADP+  (endoplasmic reticulum)
   Genes: CYP3A43 or CYP2D6 or CYP3A5 or CYP2C18 or CYP2E1 or CYP2J2 or CYP19A1 or CYP1B1 or CYP2C9 or CYP2C8 or CYP1A1 or CYP1A2 or CYP4B1 or CYP2U1 or CYP3A4 or CYP3A7 or CYP2C19 or CYP2S1 or CYP4F11 or CYP4Z1 or CYP4F12 or CYP4X1 or CYP4F8 or CYP2B6 or CYP2F1 or CYP2A13 or CYP2A7 or CYP2A6 or CYP3A7-CYP3A51P
   Evidence: PMID 9694844

79. MAR01152
   5-oxo-6-trans-LTB4 + H+ + NADPH <=> 6,7-dihydro-5-oxo-LTB4 + NADP+  (peroxisome)
   Genes: CYP3A43 or CYP2D6 or CYP3A5 or CYP2C18 or CYP2E1 or CYP2J2 or CYP19A1 or CYP1B1 or CYP2C9 or CYP2C8 or CYP1A1 or CYP1A2 or CYP4B1 or CYP2U1 or CYP3A4 or CYP3A7 or CYP2S1 or CYP4F11 or CYP4Z1 or CYP4F12 or CYP4X1 or CYP4F8 or CYP2B6 or CYP2F1 or CYP2A13 or CYP2A7 or CYP2A6 or CYP3A7-CYP3A51P

80. MAR01156, EC 1.14.14.1
   6,7-dihydro-5-oxo-LTB4 + H+ + NADPH <=> 6,7-dihydro-LTB4 + NADP+  (peroxisome)
   Genes: CYP3A43 or CYP2D6 or CYP3A5 or CYP2C18 or CYP2E1 or CYP2J2 or CYP19A1 or CYP1B1 or CYP2C9 or CYP2C8 or CYP1A1 or CYP1A2 or CYP4B1 or CYP2U1 or CYP3A4 or CYP3A7 or CYP2C19 or CYP2S1 or CYP4F11 or CYP4Z1 or CYP4F12 or CYP4X1 or CYP4F8 or CYP2B6 or CYP2F1 or CYP2A13 or CYP2A7 or CYP2A6 or CYP3A7-CYP3A51P
   Evidence: PMID 9694844

81. MAR01158, EC 6.2.1.3
   5-oxo-12(R)-hydroxy-eicosa-(8E,10E,14Z)-trienoyl-CoA + AMP + PPi => 6,7-dihydro-5-oxo-LTB4 + ATP + CoA  (mitochondria)
   Genes: ACSL4 or ACSBG1 or ACSL3 or ACSBG2 or SLC27A2 or ACSL1 or ACSL6 or ACSL5 or MEIKIN
   Evidence: PMID 9784915 Closed in the default model.

82. MAR01159, EC 6.2.1.3
   5-oxo-12(R)-hydroxy-eicosa-(8E,10E,14Z)-trienoyl-CoA + AMP + PPi => 6,7-dihydro-5-oxo-LTB4 + ATP + CoA  (endoplasmic reticulum)
   Genes: ACSL4 or ACSBG1 or ACSL3 or ACSBG2 or SLC27A2 or ACSL1 or ACSL6 or ACSL5 or MEIKIN
   Evidence: PMID 9784915 Closed in the default model.

83. MAR01160, EC 6.2.1.3
   5-oxo-12(R)-hydroxy-eicosa-(8E,10E,14Z)-trienoyl-CoA + AMP + PPi => 6,7-dihydro-5-oxo-LTB4 + ATP + CoA  (peroxisome)
   Genes: ACSL4 or ACSBG1 or ACSL3 or ACSBG2 or SLC27A2 or ACSL1 or ACSL6 or ACSL5 or MEIKIN
   Evidence: PMID 9784915 Closed in the default model.